Reactions with no subsystem in Corynebacterium glutamicum (strain ATCC 13032 / DSM 20300 / JCM 1318 / LMG 3730 / NCIMB 10025) (part 5 of 5)
Subsystem of Path2Models BMID000000140527, a genome-scale metabolic model of Corynebacterium glutamicum (strain ATCC 13032 / DSM 20300 / JCM 1318 / LMG 3730 / NCIMB 10025). It holds 738 reactions and 440 genes.

587. MNXR62029_i, EC 4.2.1.17
   H2O + methylacrylyl-CoA <=> 3-hydroxy-2-methylpropanoyl-CoA(4-)  (intracellular)
   Genes: MetaCyc_GJDM_912_MONOMER

588. 3-Hydroxy-2-methylpropanoyl-CoA hydrolase, EC 3.1.2.4
   H(+) + CoA + 3-hydroxy-2-isobutyrate <=> 3-hydroxy-2-methylpropanoyl-CoA(4-) + H2O  (intracellular)
   Genes: MetaCyc_GJDM_912_MONOMER

589. MNXR61854_i, EC 4.1.3.3
   pyruvate + N-acetyl-alpha-D-mannosamine <=> N-acetylneuraminate  (intracellular)
   Genes: MetaCyc_GJDM_1950_MONOMER

590. MNXR61613_i, EC 2.7.3.9
   pyruvate + 3'-phospho-L-histidine <=> a [protein]-L-histidine + phosphoenolpyruvate  (intracellular)
   Genes: MetaCyc_GJDM_1912_MONOMER

591. MNXR62005_i, EC 2.7.1.69
   3'-phospho-L-histidine + alpha-lactose <=> lactose 6-phosphate + a [protein]-L-histidine  (intracellular)
   Genes: MetaCyc_GJDM_1915_MONOMER or MetaCyc_GJDM_2632_MONOMER

592. MNXR61950_i, EC 2.7.1.69
   H2O + a [protein]-L-histidine + D-fructofuranose 1-phosphate(2-) <=> keto-D-fructose + 3'-phospho-L-histidine  (intracellular)
   Genes: MetaCyc_GJDM_1915_MONOMER or MetaCyc_GJDM_2632_MONOMER

593. MNXR37417_i, EC 2.7.1.4
   H(+) + ADP + beta-D-fructofuranose 6-phosphate(2-) <=> keto-D-fructose + ATP  (intracellular)
   Genes: MetaCyc_GJDM_164_MONOMER

594. MNXR61610_i, EC 2.7.1.69
   sucrose + 3'-phospho-L-histidine <=> a [protein]-L-histidine + sugar phosphate  (intracellular)
   Genes: MetaCyc_GJDM_1915_MONOMER or MetaCyc_GJDM_2632_MONOMER

595. MNXR22800_i
   2 a biotinylated [BCCP monomer] <=> a biotinylated [BCCP dimer]  (intracellular)

596. MNXR36807_i, EC 2.6.1.50
   1-ammonio-1-deoxy-scyllo-inositol + 2-oxoglutaramate <=> L-glutamine zwitterion + 2D-2,3,5/4,6-pentahydroxycyclohexanone  (intracellular)

597. MNXR37935_i, EC 6.3.2.17
   a 5,10-methylene-tetrahydrofolate + ATP + L-glutamate <=> a 5,10-methylene-tetrahydrofolate + ADP + phosphate  (intracellular)
   Genes: MetaCyc_GJDM_2351_MONOMER

598. MNXR37110_i, EC 6.3.2.17
   ATP + an N10-formyl-tetrahydrofolate + L-glutamate <=> ADP + an N10-formyl-tetrahydrofolate + phosphate  (intracellular)
   Genes: MetaCyc_GJDM_2351_MONOMER

599. MNXR37108_i, EC 6.3.2.17
   a tetrahydrofolate-glutamate + ATP + L-glutamate <=> a tetrahydrofolate-glutamate + ADP + phosphate  (intracellular)
   Genes: MetaCyc_GJDM_2351_MONOMER

600. MNXR62026_i, EC 2.1.2.9
   (6S)-5,6,7,8-tetrahydrofolate + N-formylmethionyl-tRNA(fMet) <=> 10-formyltetrahydrofolate(2-) + L-methionyl-tRNA(fMet)  (intracellular)
   Genes: MetaCyc_GJDM_1583_MONOMER

601. MNXR20332_i, EC 5.3.3.8
   a cis-3-enoyl-CoA <=> a trans-2-enoyl-CoA  (intracellular)

602. MNXR24137_i, EC 3.2.2.27
   uracil + an AP(apurinic or apyrimidinic) site created by glycosylic bond cleavage <=> a DNA with uracil  (intracellular)
   Genes: MetaCyc_GJDM_1308_MONOMER

603. MNXR62752_i, EC 2.3.1.200
   a [lipoyl-carrier protein] N6-lipoyl-L-lysine + glycine cleavage system lipoyl carrier <=> a [glycine-cleavage complex H protein] N6-lipoyl-L-lysine + lipoylprotein  (intracellular)

604. ATP:nucleoside-diphosphate phosphotransferase, EC 2.7.4.6
   H(+) + ATP + ribonucleoside diphosphate <=> ribonucleoside triphosphate + ADP  (intracellular)
   Genes: MetaCyc_GJDM_2346_MONOMER

605. MNXR22956_i, EC 4.2.1.17
   a cis-2-enoyl-CoA + H2O <=> a (3R)-3-hydroxyacyl-CoA  (intracellular)
   Genes: MetaCyc_GJDM_912_MONOMER

606. citrate hydroxymutase, EC 4.2.1.3
   isocitrate(3-) <=> citrate  (intracellular)
   Genes: can

607. 3-isopropylmalate dehydratase, EC 4.2.1.33
   (2S)-2-isopropylmalate(2-) <=> (2R,3S)-3-isopropylmalate(2-)  (intracellular)
   Genes: leuC or leuD or MetaCyc_GJDM_1300_MONOMER or MetaCyc_GJDM_1301_MONOMER

608. MNXR19655_i, EC 3.1.22.4
   DNA combined with exogenous DNA to form a recombinational junction <=> resolution of recombinational junction formation of two intact strands  (intracellular)
   Genes: MetaCyc_GJDM_1641_MONOMER or MetaCyc_GJDM_1643_MONOMER

609. MNXR18699_i, EC 4.5.1.-
   H(+) + 3,5-dichloro-2-methyl-muconolactone <=> Cl(-) + 3-chloro-2-methyl-dienelactone  (intracellular)

610. MNXR10796_i
   H2O + 3-chloro-2-methyl-dienelactone <=> 3 H(+) + 3-chloro-2-methyl-maleylacetate  (intracellular)

611. R05391, EC 5.5.1.7
   3-chloro-cis,cis-muconate(2-) <=> 4-carboxylatomethylenebut-2-en-4-olide + Cl(-)  (intracellular)
   Genes: MetaCyc_GJDM_2377_MONOMER

612. MNXR55552_i, EC 2.7.6.5
   H(+) + guanosine 3',5'-bis(diphosphate) + AMP <=> ATP + GDP(2-)  (intracellular)
   Genes: MetaCyc_GJDM_1635_MONOMER

613. MNXR61575_i, EC 2.4.1.36
   H(+) + alpha-D-glucose 6-phosphate(2-) + GDP-D-glucose <=> H(+) + GDP(2-) + alpha,alpha-trehalose 6-phosphate(2-)  (intracellular)

614. MNXR62520_i, EC 2.4.1.270
   H(+) + 2-O-(alpha-D-glucopyranosyl)-3-O-phospho-D-glycerate + GDP-alpha-D-mannose <=> H(+) + GDP(2-) + 2-[2-O-(α-D-mannopyranosyl)-α-D-glucopyranosyl]-3-phospho-D-glycerate  (intracellular)

615. MNXR37496_i, EC 3.1.3.-
   H2O + 2-[2-O-(α-D-mannopyranosyl)-α-D-glucopyranosyl]-3-phospho-D-glycerate <=> 2-[2-O-(α-D-mannopyranosyl)-α-D-glucopyranosyl]-D-glycerate + phosphate  (intracellular)
   Genes: MetaCyc_GJDM_340_MONOMER

616. MNXR63988_i, EC 1.17.4.-
   H2O + dGDP + an oxidized NrdH glutaredoxin-like protein <=> GDP(2-) + a reduced NrdH glutaredoxin-like protein  (intracellular)

617. MNXR62119_i, EC 1.17.4.-
   CDP + an oxidized NrdH glutaredoxin-like protein <=> H2O + dCDP + a reduced NrdH glutaredoxin-like protein  (intracellular)

618. MNXR63986_i, EC 1.17.4.-
   UDP + a reduced NrdH glutaredoxin-like protein <=> H2O + dUDP + an oxidized NrdH glutaredoxin-like protein  (intracellular)

619. MNXR63987_i, EC 1.17.4.-
   H2O + dADP + an oxidized NrdH glutaredoxin-like protein <=> ADP + a reduced NrdH glutaredoxin-like protein  (intracellular)

620. MNXR22870_i, EC 2.4.1.-
   H(+) + alpha,alpha-trehalose 6-phosphate(2-) + ADP <=> alpha-D-glucose 6-phosphate(2-) + ADP-D-glucose  (intracellular)

621. MNXR49336_i, EC 5.2.1.8
   peptidylproline (ω = 180) <=> peptidylproline (ω = 0)  (intracellular)
   Genes: MetaCyc_GJDM_38_MONOMER or MetaCyc_GJDM_825_MONOMER or MetaCyc_GJDM_1632_MONOMER

622. MNXR2850_i, EC 5.3.1.12
   D-galacturonate <=> D-tagaturonate  (intracellular)
   Genes: MetaCyc_GJDM_2463_MONOMER

623. MNXR20792_i
   (S)-4,5-dihydroxypentane-2,3-dione <=> (2S,4S)-2-methyl-2,4-dihydroxydihydrofuran-3-one  (intracellular)

624. MNXR20794_i
   H2O + (2S,4S)-2-methyl-2,4-dihydroxydihydrofuran-3-one <=> (2S,4S)-2-methyl-2,3,3,4-tetrahydroxytetrahydrofuran  (intracellular)

625. MNXR63002_i
   2-Hydroxy-2,4-pentadienoate <=> (3Z)-2-oxopent-3-enoate  (intracellular)

626. MNXR24096_i, EC 1.14.13.105
   H(+) + 3-isopropenyl-6-oxoheptanoate <=> 7-hydroxy-4-isopropenyl-7-methyloxepan-2-one  (intracellular)

627. MNXR62124_i
   (S)-4,5-dihydroxypentane-2,3-dione <=> (2R,4S)-2-methyl-2,4-dihydroxydihydrofuran-3-one  (intracellular)

628. MNXR62125_i
   H2O + (2R,4S)-2-methyl-2,4-dihydroxydihydrofuran-3-one <=> (2R,4S)-2-methyltetrahydrofuran-2,3,3,4-tetrol  (intracellular)

629. MNXR20567_i, EC 2.7.1.59
   H(+) + N-acetyl-D-glucosamine 6-phosphate + ADP <=> N-acetyl-beta-D-glucosamine + ATP  (intracellular)
   Genes: MetaCyc_GJDM_2159_MONOMER

630. glycinamide ribonucleotide transformylase, EC 2.1.2.-
   H(+) + N(2)-formyl-N(1)-(5-phospho-D-ribosyl)glycinamide(2-) + ADP + phosphate <=> ATP + formate + N(1)-(5-phospho-D-ribosyl)glycinamide(1-)  (intracellular)
   Genes: MetaCyc_GJDM_2742_MONOMER

631. Formyl-L-methionyl peptide amidohydrolase, EC 3.5.1.88
   H2O + formyl-L-methionyl peptide <=> H(+) + formate + methionyl peptide  (intracellular)
   Genes: MetaCyc_GJDM_1584_MONOMER or MetaCyc_GJDM_2722_MONOMER

632. GTP 7,8-8,9-dihydrolase, EC 3.5.4.16
   H2O + GTP <=> H(+) + formate + 7,8-dihydroneopterin 3'-triphosphate(4-)  (intracellular)
   Genes: MetaCyc_GJDM_2681_MONOMER

633. MNXR37313_i
   beta-D-glucose 1-phosphate(2-) <=> alpha-D-glucose 1-phosphate(2-)  (intracellular)

634. MNXR37629_i, EC 2.4.1.1
   a long-linear glucan + phosphate <=> a long-linear glucan + alpha-D-glucose 1-phosphate(2-)  (intracellular)
   Genes: MetaCyc_GJDM_2060_MONOMER or MetaCyc_GJDM_1293_MONOMER

635. MNXR22483_i, EC 2.4.1.25
   a long-linear glucan + alpha-D-glucose <=> a short glucan  (intracellular)
   Genes: MetaCyc_GJDM_2276_MONOMER

636. MNXR22480_i, EC 3.2.1.1
   H2O + a long-linear glucan <=> a short glucan  (intracellular)
   Genes: MetaCyc_GJDM_1211_MONOMER

637. MNXR22479_i, EC 3.2.1.41
   a large-branched glucan + H2O <=> a long-linear glucan  (intracellular)
   Genes: MetaCyc_GJDM_2080_MONOMER

638. alpha,alpha-trehalose:phosphate alpha-D-glucosyltransferase, EC 2.4.1.231
   alpha,alpha-trehalose + phosphate <=> alpha-D-glucose 1-phosphate(2-) + alpha-D-glucose  (intracellular)
   Genes: MetaCyc_GJDM_2280_MONOMER

639. MNXR62566_i, EC 2.4.1.25
   linear maltodextrin + alpha-D-glucose <=> linear maltodextrin + beta-maltose  (intracellular)
   Genes: MetaCyc_GJDM_2276_MONOMER

640. 1,4-alpha-D-Glucan:orthophosphate alpha-D-glucosyltransferase, EC 2.4.1.1
   linear maltodextrin + phosphate <=> linear maltodextrin + alpha-D-glucose 1-phosphate(2-)  (intracellular)
   Genes: MetaCyc_GJDM_2060_MONOMER or MetaCyc_GJDM_1293_MONOMER

641. MNXR61837_i, EC 5.4.99.15
   linear maltodextrin <=> a maltooligosyl-trehalose  (intracellular)
   Genes: MetaCyc_GJDM_2091_MONOMER

642. MNXR61910_i, EC 3.2.1.54
   H2O + cyclomaltodextrin <=> linear maltodextrin  (intracellular)
   Genes: MetaCyc_GJDM_883_MONOMER

643. MNXR37145_i, EC 2.4.1.1
   alpha-maltotetraose + alpha-D-glucose 1-phosphate(2-) <=> glycogen + phosphate  (intracellular)
   Genes: MetaCyc_GJDM_2060_MONOMER or MetaCyc_GJDM_1293_MONOMER

644. MNXR61973_i, EC 2.4.1.1
   limit dextrin + alpha-D-glucose 1-phosphate(2-) <=> glycogen + phosphate  (intracellular)
   Genes: MetaCyc_GJDM_2060_MONOMER or MetaCyc_GJDM_1293_MONOMER

645. MNXR22897_i, EC 2.4.1.18
   glycogen <=> a glucosylated glycogenin  (intracellular)
   Genes: MetaCyc_GJDM_1210_MONOMER

646. MNXR61970_i, EC 2.4.1.18
   alpha-D-glucose <=> glycogen  (intracellular)
   Genes: MetaCyc_GJDM_2099_MONOMER or MetaCyc_GJDM_1210_MONOMER

647. MNXR37839_i, EC 2.4.1.1
   alpha-D-glucose 1-phosphate(2-) <=> a debranched limit dextrin + phosphate  (intracellular)
   Genes: MetaCyc_GJDM_2060_MONOMER or MetaCyc_GJDM_1293_MONOMER

648. MNXR19762_i, EC 3.2.1.33
   beta-D-glucose + a debranched limit dextrin <=> a limit dextrin with short branches + H2O  (intracellular)

649. MNXR63669_i, EC 2.4.1.25
   limit dextrin <=> a limit dextrin with short branches  (intracellular)
   Genes: MetaCyc_GJDM_2276_MONOMER

650. MNXR63884_i, EC 3.2.1.33
   H2O + limit dextrin <=> alpha-maltotetraose + a debranched limit dextrin  (intracellular)
   Genes: MetaCyc_GJDM_2080_MONOMER

651. MNXR39730_i, EC 2.4.1.25
   beta-D-glucose + alpha-maltotetraose <=> alpha-maltotriose + beta-maltose  (intracellular)
   Genes: MetaCyc_GJDM_2276_MONOMER

652. MNXR36980_i, EC 5.4.99.16
   alpha,alpha-trehalose <=> beta-maltose  (intracellular)
   Genes: MetaCyc_GJDM_2280_MONOMER

653. MNXR39720_i, EC 3.2.1.20
   H2O + alpha-maltotriose <=> beta-maltose + alpha-D-glucose  (intracellular)

654. MNXR61672_i, EC 3.2.1.1
   starch + H2O <=> glucose + beta-maltose  (intracellular)
   Genes: MetaCyc_GJDM_1211_MONOMER

655. MNXR63885_i, EC 2.4.1.1
   phosphate + alpha-D-glucose <=> alpha-D-glucose 1-phosphate(2-) + alpha-D-glucose  (intracellular)
   Genes: MetaCyc_GJDM_2060_MONOMER or MetaCyc_GJDM_1293_MONOMER

656. MNXR61869_i, EC 3.2.1.1
   H2O + alpha-D-glucose <=> alpha-maltopentaose + alpha-D-glucose  (intracellular)
   Genes: MetaCyc_GJDM_1211_MONOMER

657. MNXR61734_i, EC 3.2.1.1, 3.2.1.98
   H2O + alpha-D-glucose <=> alpha-maltohexaose + alpha-D-glucose  (intracellular)
   Genes: MetaCyc_GJDM_1211_MONOMER

658. MNXR63373_i, EC 2.4.1.18
   alpha-D-glucose <=> starch  (intracellular)
   Genes: MetaCyc_GJDM_2099_MONOMER or MetaCyc_GJDM_1210_MONOMER

659. MNXR22478_i, EC 3.2.1.1
   starch + H2O <=> a large-branched glucan  (intracellular)
   Genes: MetaCyc_GJDM_1211_MONOMER

660. MNXR39737_i, EC 2.4.1.1
   alpha-maltotriose + alpha-D-glucose 1-phosphate(2-) <=> alpha-maltotetraose + phosphate  (intracellular)
   Genes: MetaCyc_GJDM_2060_MONOMER or MetaCyc_GJDM_1293_MONOMER

661. MNXR37560_i, EC 2.4.1.1
   a linear malto-oligosaccharide + phosphate <=> a linear malto-oligosaccharide + alpha-D-glucose 1-phosphate(2-)  (intracellular)
   Genes: MetaCyc_GJDM_2060_MONOMER or MetaCyc_GJDM_1293_MONOMER

662. MNXR59098_i, EC 3.2.1.135, 3.2.1.41, 3.2.1.54
   H2O + pullulans <=> alpha-maltotriose  (intracellular)
   Genes: MetaCyc_GJDM_2080_MONOMER

663. MNXR62032_i, EC 5.1.99.1
   (S)-methylmalonyl-CoA <=> (R)-methylmalonyl-CoA  (intracellular)
   Genes: MetaCyc_GJDM_1203_MONOMER

664. MNXR23827_i
   CDP-D-glucose(2-) <=> CDP-N-methyl-L-glucosamine  (intracellular)

665. MNXR63753_i
   H(+) + CDP + dihydrostreptomycin 6-phosphate(1+) <=> CDP-N-methyl-L-glucosamine + O-(1->4)-alpha-L-dihydrostreptosylstreptidine 6-phosphate zwitterion  (intracellular)

666. MNXR23829_i
   2 H(+) + streptomycin 6-phosphate(1+) <=> dihydrostreptomycin 6-phosphate(1+)  (intracellular)

667. MNXR5372_i, EC 2.7.1.17
   H(+) + D-xylulose 5-phosphate(2-) + ADP <=> ATP + D-xylulose  (intracellular)
   Genes: MetaCyc_GJDM_120_MONOMER

668. MNXR32942_i, EC 5.3.1.5
   aldehydo-D-xylose <=> D-xylulose  (intracellular)

669. MNXR24544_i, EC 2.3.1.-
   a (R)-3-hydroxylignoceroyl-[acp] <=> a trans-tetracos-2-enoyl-[acp] + H2O  (intracellular)

670. MNXR24494_i, EC 2.3.1.-
   a (R)-3-hydroxyarachidoyl-[acp] <=> a trans-eicos-2-enoyl-[acp] + H2O  (intracellular)

671. MNXR62226_i, EC 4.1.2.25
   glycolaldehyde + 2-amino-6-(hydroxymethyl)-7,8-dihydropteridin-4-ol <=> 7,8-dihydromonapterin  (intracellular)
   Genes: MetaCyc_GJDM_2679_MONOMER

672. RXN-14026
   CMP + H2O <=> cytidine + phosphate  (intracellular)
   Genes: MetaCyc_GJDM_24_MONOMER or MetaCyc_GJDM_23_MONOMER

673. MNXR20037_i, EC 5.3.3.14
   a cis-Δ3-decenoyl-[acp] <=> a trans-Δ2-decenoyl-[acp]  (intracellular)

674. MNXR48354_i, EC 5.4.99.12
   a tRNA pseudouridine38-40 <=> a tRNA uridine38-40  (intracellular)
   Genes: MetaCyc_GJDM_565_MONOMER

675. MNXR61929_i, EC 4.1.99.3
   cyclobutadipyrimidine <=> DNA-Adjacent-Pyrimidines  (intracellular)
   Genes: MetaCyc_GJDM_627_MONOMER

676. MNXR61838_i, EC 5.99.1.3
   ATP + double-stranded DNA <=> a negatively supercoiled DNA + ADP + phosphate  (intracellular)
   Genes: MetaCyc_GJDM_5_MONOMER or MetaCyc_GJDM_12_MONOMER

677. MNXR20040_i, EC 5.99.1.2
   a negatively supercoiled DNA <=> a relaxed DNA  (intracellular)
   Genes: MetaCyc_GJDM_321_MONOMER or MetaCyc_GJDM_1821_MONOMER

678. MNXR24072_i
   H(+) + 2-chloro-4-methyl-cis,cis-muconate <=> 5-chloro-3-methyl-cis-dienelactone  (intracellular)
   Genes: MetaCyc_GJDM_2377_MONOMER

679. MNXR36979_i, EC 5.1.3.9
   N-acyl-D-glucosamine 6-phosphate <=> an N-acyl-D-mannosamine 6-phosphate  (intracellular)
   Genes: MetaCyc_GJDM_2638_MONOMER

680. MNXR24190_i, EC 6.5.1.-
   a 3' half-tRNA molecule with a hydroxyl on its 5' end <=> a ligated tRNA  (intracellular)
   Genes: MetaCyc_GJDM_2301_MONOMER

681. MNXR37688_i, EC 6.2.1.26
   ADP + phosphate + 4-(2'-carboxyphenyl)-4-oxobutyryl-CoA <=> CoA + 2-succinatobenzoate + ATP  (intracellular)
   Genes: MetaCyc_GJDM_453_MONOMER

682. MNXR24434_i, EC 3.1.3.12
   trehalose-trans-methoxy-mono-mycolate + phosphate <=> 6-O-trans-methoxy-mycolyl-trehalose-6-phosphate + H2O  (intracellular)
   Genes: MetaCyc_GJDM_2616_MONOMER

683. MNXR22021_i, EC 3.1.1.1
   H2O + salicyl-6-hydroxy-2-cyclohexene-on-oyl <=> H(+) + salicyl alcohol + 6-hydroxy-2-cyclohexen-one-carboxylate  (intracellular)
   Genes: MetaCyc_GJDM_1120_MONOMER or MetaCyc_GJDM_2279_MONOMER

684. MNXR22022_i, EC 3.1.1.1
   H2O + benzyl-6-hydroxy-2-cyclohexene-on-oyl <=> H(+) + benzyl alcohol + 6-hydroxy-2-cyclohexen-one-carboxylate  (intracellular)
   Genes: MetaCyc_GJDM_1120_MONOMER or MetaCyc_GJDM_2279_MONOMER

685. MNXR24433_i, EC 3.1.3.12
   trehalose-cis-methoxy-mono-mycolate + phosphate <=> 6-O-cis-methoxy-mycolyl-trehalose-6-phosphate + H2O  (intracellular)
   Genes: MetaCyc_GJDM_2616_MONOMER

686. MNXR20666_i, EC 3.1.3.48
   H2O + a protein-L-tyrosine phosphate <=> a [protein]-L-tyrosine + phosphate  (intracellular)
   Genes: MetaCyc_GJDM_274_MONOMER or MetaCyc_GJDM_1497_MONOMER or MetaCyc_GJDM_1498_MONOMER or MetaCyc_GJDM_356_MONOMER or MetaCyc_GJDM_1700_MONOMER or MetaCyc_GJDM_2214_MONOMER

687. MNXR24436_i, EC 3.1.3.12
   trehalose-trans-keto-mono-mycolate + phosphate <=> 6-O-trans-keto-mycolyl-trehalose-6-phosphate + H2O  (intracellular)
   Genes: MetaCyc_GJDM_2616_MONOMER

688. MNXR62584_i, EC 1.3.8.-
   5-chlorohydroxyquinol + FAD <=> 5-chlorohydroxyquinone + FADH2  (intracellular)

689. MNXR24432_i, EC 3.1.3.12
   alpha,alpha'-trehalose 6-mycolate + phosphate <=> 6-O-mycolyl-trehalose-6-phosphate + H2O  (intracellular)
   Genes: MetaCyc_GJDM_2616_MONOMER

690. MNXR63873_i, EC 2.7.7.-
   single-stranded DNA <=> a short RNA Segment  (intracellular)
   Genes: MetaCyc_GJDM_2247_MONOMER

691. MNXR20373_i, EC 2.7.1.6
   H(+) + alpha-D-galactose 1-phosphate(2-) + ADP <=> ATP + alpha-D-galactose  (intracellular)
   Genes: MetaCyc_GJDM_2206_MONOMER

692. MNXR24435_i, EC 3.1.3.12
   trehalose-cis-keto-mono-mycolate + phosphate <=> 6-O-cis-keto-mycolyl-trehalose-6-phosphate + H2O  (intracellular)
   Genes: MetaCyc_GJDM_2616_MONOMER

693. MNXR63919_i
   3-trans,5-cis-tetradecadienoyl-CoA <=> 2-trans,5-cis-tetradecadienoyl-CoA  (intracellular)

694. MNXR24269_i
   H2O + 2-trans,5-cis-tetradecadienoyl-CoA <=> 3-hydroxy-5-cis-tetradecenoyl-CoA  (intracellular)

695. MNXR11325_i, EC 2.7.8.26
   H(+) + GMP(3-) + adenosylcobalamin 5'-phosphate <=> adenosylcobinamide-GDP + alpha-ribazole 5'-phosphate(2-)  (intracellular)
   Genes: MetaCyc_GJDM_2175_MONOMER

696. MNXR20038_i, EC 5.3.4.1
   a protein with correct disulfide bonds <=> a protein with incorrect disulfide bonds  (intracellular)
   Genes: MetaCyc_GJDM_20_MONOMER or MetaCyc_GJDM_305_MONOMER

697. MNXR61609_i, EC 2.7.1.156
   H(+) + a purine diphosphate + adenosylcobinamide phosphate(1-) <=> a purine triphosphate + adenosylcobinamide  (intracellular)
   Genes: MetaCyc_GJDM_2173_MONOMER

698. MNXR24228_i, EC 3.5.1.28
   GlcNAc-1,6-anhMurNAc-L-Ala-γ-D-Glu-DAP-D-Ala + H2O <=> N-acetyl-β-D-glucosamine(anhydrous)-N-acetylmuramate + L-alanyl-gamma-D-glutamyl-meso-diaminopimelate-D-alanine  (intracellular)
   Genes: MetaCyc_GJDM_3069_MONOMER

699. MNXR63104_i, EC 3.2.1.21
   H2O + neolinustatin <=> beta-D-glucose + lotaustralin  (intracellular)
   Genes: MetaCyc_GJDM_329_MONOMER

700. MNXR49061_i, EC 3.2.1.21
   beta-D-glucose + a non glucosylated glucose acceptor <=> beta-D-glucoside + H2O  (intracellular)
   Genes: MetaCyc_GJDM_329_MONOMER

701. cellobiose glucohydrolase, EC 3.2.1.108, 3.2.1.21, 3.2.1.74
   2 beta-D-glucose <=> beta-cellobiose + H2O  (intracellular)
   Genes: MetaCyc_GJDM_329_MONOMER

702. MNXR63103_i, EC 3.2.1.21
   H2O + linustatin <=> beta-D-glucose + linamarin  (intracellular)
   Genes: MetaCyc_GJDM_329_MONOMER

703. MNXR23025_i, EC 3.2.1.21
   H2O + cis-beta-D-glucosyl-2-hydroxycinnamate <=> beta-D-glucose + cis-2-coumarate  (intracellular)
   Genes: MetaCyc_GJDM_329_MONOMER

704. MNXR63102_i, EC 3.2.1.21
   H2O + (R)-4-hydroxymandelonitrile beta-D-glucoside <=> beta-D-glucose + hydrogen cyanide + 4-hydroxybenzaldehyde  (intracellular)
   Genes: MetaCyc_GJDM_329_MONOMER

705. MNXR61487_i, EC 2.1.1.63
   a DNA containing 6-O-methylguanine + peptidyl-cysteine <=> DNA (without 6-O-methylguanine) + a protein-S-methyl-L-cysteine  (intracellular)
   Genes: MetaCyc_GJDM_2984_MONOMER

706. MNXR24139_i, EC 3.2.2.23
   an AP(apurinic or apyrimidinic) site created by glycosylic bond cleavage <=> a damaged DNA (purine or pyrimidine)  (intracellular)
   Genes: MetaCyc_GJDM_843_MONOMER or MetaCyc_GJDM_2047_MONOMER or MetaCyc_GJDM_2981_MONOMER

707. MNXR24194_i, EC 5.99.1.-
   a DNA segment <=> a DNA segment in reverse orientation  (intracellular)
   Genes: MetaCyc_GJDM_1934_MONOMER

708. MNXR56429_i, EC 3.1.3.3
   H(+) + serine zwitterion + phosphate <=> H(+) + O-phosphonatooxyserine(2-) + H2O  (intracellular)
   Genes: MetaCyc_GJDM_310_MONOMER or MetaCyc_GJDM_418_MONOMER or MetaCyc_GJDM_2502_MONOMER

709. R07408, EC 1.4.3.10, 1.5.99.6, 2.6.1.82
   1-pyrroline + H2O <=> 4-ammoniobutanal  (intracellular)

710. MNXR9339_i, EC 3.1.3.73
   H2O + adenosylcobalamin 5'-phosphate <=> adenosylcobalamin + phosphate  (intracellular)

711. MNXR61873_i, EC 3.1.1.29
   H2O + N-substituted aminoacyl-tRNA <=> an N-substituted amino acid + polynucleotide  (intracellular)
   Genes: MetaCyc_GJDM_928_MONOMER or MetaCyc_GJDM_931_MONOMER

712. MNXR61669_i, EC 3.1.31.1
   H2O + polynucleotide <=> a 3' phosphooligonucleotide + nucleoside 3'-phosphate  (intracellular)
   Genes: MetaCyc_GJDM_1831_MONOMER

713. MNXR62606_i, EC 3.1.1.29
   H2O + Asn-tRNA(Asn) <=> 2 H(+) + L-asparagine zwitterion + tRNA(Asn)  (intracellular)
   Genes: MetaCyc_GJDM_928_MONOMER or MetaCyc_GJDM_931_MONOMER

714. MNXR63918_i, EC 3.1.2.-
   H2O + 3-trans,5-cis-tetradecadienoyl-CoA <=> H(+) + CoA + 3-trans,5-cis-tetradecadienoate  (intracellular)
   Genes: MetaCyc_GJDM_1645_MONOMER

715. MNXR62102_i, EC 2.5.1.17
   ATP + cob(I)yrinate a,c-diamide <=> adenosylcob(III)yrinate a,c-diamide + triphosphate(4-)  (intracellular)
   Genes: MetaCyc_GJDM_2544_MONOMER

716. MNXR21330_i, EC 4.2.1.17
   H2O + 4-coumaroyl-CoA <=> 3-(4-hydroxyphenyl)-3-hydroxy-propionyl-CoA  (intracellular)
   Genes: MetaCyc_GJDM_912_MONOMER

717. MNXR20547_i, EC 1.5.99.11
   5-methyl-5,6,7,8-tetrahydromethanopterin + an oxidized factor F420 <=> a reduced cofactor F420 + 5,10-methylenetetrahydromethanopterin(3-)  (intracellular)
   Genes: MetaCyc_GJDM_1007_MONOMER or MetaCyc_GJDM_1206_MONOMER or MetaCyc_GJDM_1625_MONOMER

718. MNXR63871_i
   ADP + single-stranded DNA + phosphate <=> a supercoiled duplex DNA + ATP  (intracellular)
   Genes: MetaCyc_GJDM_319_MONOMER or MetaCyc_GJDM_723_MONOMER or MetaCyc_GJDM_727_MONOMER or MetaCyc_GJDM_728_MONOMER or MetaCyc_GJDM_760_MONOMER or MetaCyc_GJDM_764_MONOMER or MetaCyc_GJDM_765_MONOMER or MetaCyc_GJDM_768_MONOMER or MetaCyc_GJDM_811_MONOMER or MetaCyc_GJDM_850_MONOMER or MetaCyc_GJDM_888_MONOMER or MetaCyc_GJDM_1137_MONOMER or MetaCyc_GJDM_1141_MONOMER or MetaCyc_GJDM_1149_MONOMER or MetaCyc_GJDM_1437_MONOMER or MetaCyc_GJDM_1475_MONOMER or MetaCyc_GJDM_1554_MONOMER or MetaCyc_GJDM_1620_MONOMER or MetaCyc_GJDM_1725_MONOMER or MetaCyc_GJDM_1744_MONOMER or MetaCyc_GJDM_1762_MONOMER or MetaCyc_GJDM_1903_MONOMER or MetaCyc_GJDM_2961_MONOMER or MetaCyc_GJDM_3047_MONOMER

719. MNXR24216_i, EC 3.2.2.20
   3-methyladenine + a DNA containing a purinic site <=> a DNA with alkylated adenine + H2O  (intracellular)
   Genes: MetaCyc_GJDM_151_MONOMER or MetaCyc_GJDM_2818_MONOMER

720. MNXR62222_i
   H(+) + Cob(II)alamin + N-acetyl-phophinothricin tripeptide <=> N-acetyl-demethylphophinothricin tripeptide + methylcobalamin  (intracellular)

721. MNXR21052_i
   H2O + 1-carboxylatovinyl carboxylatophosphonate(3-) <=> 2-phosphono-formylglycerate  (intracellular)
   Genes: MetaCyc_GJDM_966_MONOMER

722. MNXR2316_i, EC 6.3.3.2
   (6R)-5,10-methenyltetrahydrofolate + ADP + phosphate <=> (6S)-5-formyltetrahydrofolate(2-) + ATP  (intracellular)
   Genes: MetaCyc_GJDM_875_MONOMER

723. RXN-14006
   S-methyl-5-thio-D-ribulose 1-phosphate(2-) <=> 1-methylthio-xylulose 5-phosphate: C6H11O7PS  (intracellular)

724. cis-stilbene-oxide hydrolase, EC 3.3.2.9
   H2O + cis-stilbene oxide <=> (R,R)-hydrobenzoin  (intracellular)
   Genes: MetaCyc_GJDM_99_MONOMER or MetaCyc_GJDM_308_MONOMER

725. MNXR20822_i, EC 2.3.1.-
   a (R)-3-hydroxycerotoyl-[acp] <=> a trans-hexacos-2-enoyl-[acp] + H2O  (intracellular)

726. MNXR63146_i, EC 5.3.1.-
   dTDP-3-N,N-dimethylamino-4-oxo-2,3,6-trideoxy-α-D-glucose <=> dTDP-3-N,N-dimethylamino-4-oxo-2,3,6-trideoxy-α-L-glucose  (intracellular)
   Genes: MetaCyc_GJDM_344_MONOMER

727. MNXR24206_i, EC 2.7.7.-
   an insertion sequence element IS30 <=> an insertion sequence IS30 with integrated transposon  (intracellular)
   Genes: MetaCyc_GJDM_188_MONOMER or MetaCyc_GJDM_249_MONOMER or MetaCyc_GJDM_366_MONOMER or MetaCyc_GJDM_711_MONOMER or MetaCyc_GJDM_949_MONOMER or MetaCyc_GJDM_1025_MONOMER or MetaCyc_GJDM_1053_MONOMER or MetaCyc_GJDM_1507_MONOMER or MetaCyc_GJDM_1541_MONOMER or MetaCyc_GJDM_1714_MONOMER or MetaCyc_GJDM_1716_MONOMER or MetaCyc_GJDM_2185_MONOMER or MetaCyc_GJDM_2343_MONOMER or MetaCyc_GJDM_2457_MONOMER or MetaCyc_GJDM_2484_MONOMER or MetaCyc_GJDM_2486_MONOMER or MetaCyc_GJDM_2527_MONOMER or MetaCyc_GJDM_2621_MONOMER or MetaCyc_GJDM_2744_MONOMER or MetaCyc_GJDM_2827_MONOMER or MetaCyc_GJDM_2933_MONOMER

728. MNXR63995_i
   actinorhodin intermediate <=> 2 Dihydrokalafungin  (intracellular)

729. D-ribose pyranase, EC 5.-.-.-, 5.4.99.-, 5.5.1.n1
   beta-D-ribopyranose <=> beta-D-ribose  (intracellular)
   Genes: MetaCyc_GJDM_1240_MONOMER

730. MNXR63993_i, EC 2.3.1.-
   octaketide <=> a (1'-hydroxy-3',5'-dioxo-2'-(3''-oxobutanoyl)cyclohexyl)-3,5-dioxohexanethioate-[PKS-acp]  (intracellular)

731. MNXR19906_i, EC 3.4.21.88
   cleaved repressor LexA <=> repressor LexA  (intracellular)
   Genes: MetaCyc_GJDM_1909_MONOMER

732. BIOMASS_REACTION
   glycine + L-tyrosine zwitterion + L-aspartate(1-) + L-lysinium(1+) + L-threonine zwitterion + L-isoleucine zwitterion + L-leucine zwitterion + L-valine zwitterion + L-argininium(1+) + L-asparagine zwitterion + glutamate(1-) + L-glutamine zwitterion + L-proline + L-histidine zwitterion + L-alanine zwitterion + L-serine + L-cysteine zwitterion + L-methionine zwitterion + L-phenylalanine + L-tryptophan zwitterion + AMP + GMP(3-) + CMP + UMP(2-) + dAMP + dGMP(2-) + dCMP(2-) + dTMP + glycogen + ATP => ADP + phosphate + biomass  (biomass)

733. ATP:protein phosphotransferase, EC 2.7.1.13, 2.7.11.1, 2.7.11.10, 2.7.11.11, 2.7.11.12, 2.7.11.13, 2.7.11.17, 2.7.11.21, 2.7.11.22, 2.7.11.24, 2.7.11.25, 2.7.11.30, 2.7.11.8, 2.7.11.9, 2.7.12.1, 2.7.12.2
   ATP + protein polypeptide chain <=> a phosphoprotein + ADP  (intracellular)
   Genes: MetaCyc_GJDM_45_MONOMER or MetaCyc_GJDM_46_MONOMER or MetaCyc_GJDM_2149_MONOMER or MetaCyc_GJDM_2734_MONOMER

734. Phosphoprotein phosphohydrolase, EC 3.1.3.16
   H2O + a phosphoprotein <=> protein polypeptide chain + phosphate  (intracellular)
   Genes: MetaCyc_GJDM_49_MONOMER

735. MNXR19827_i, EC 3.4.11.-, 3.4.11.2, 3.4.21.-
   polypeptide <=> 2 polypeptide  (intracellular)
   Genes: MetaCyc_GJDM_2401_MONOMER or MetaCyc_GJDM_1178_MONOMER or MetaCyc_GJDM_1800_MONOMER

736. MNXR63848_i, EC 3.2.1.26
   H2O + beta-D-fructofuranoside <=> beta-D-fructofuranose + beta-D-fructofuranoside  (intracellular)
   Genes: MetaCyc_GJDM_1103_MONOMER or MetaCyc_GJDM_2633_MONOMER

737. MNXR19759_i, EC 3.2.1.26
   beta-D-fructofuranose + beta-D-glucose 6-phosphate(2-) <=> sucrose 6(F)-phosphate(2-) + H2O  (intracellular)
   Genes: MetaCyc_GJDM_1103_MONOMER or MetaCyc_GJDM_2633_MONOMER

738. MNXR20341_i, EC 3.6.1.11
   H2O + long chain polyphosphate <=> long chain polyphosphate + phosphate  (intracellular)
   Genes: MetaCyc_GJDM_414_MONOMER or MetaCyc_GJDM_1962_MONOMER or MetaCyc_GJDM_969_MONOMER